AGORA2 Enterococcus faecalis B4672: Fructose and mannose metabolism
Organism: Enterococcus faecalis B4672
11 reactions and 9 genes.

- D-Fructose 1-phosphate <-> Dihydroxyacetone phosphate + D-Glyceraldehyde in the cytosol. D-Fructose 1-Phosphate D-Glyceraldehyde-3-Phosphate-Lyase (EC 4.1.2.13), encoded by SQO_RS10105.
- L-Rhamnulose 1-phosphate <-> Dihydroxyacetone phosphate + (S)-lactaldehyde in the cytosol. Rhamnulose-1-phosphate aldolase (EC 4.1.2.19), encoded by SQO_RS06465.
- ATP + D-Mannose -> ADP + H+ + D-Mannose 6-phosphate in the cytosol. Hexokinase (D-Mannose:ATP) (EC 2.7.1.1, 2.7.1.7), no gene assigned.
- D-Mannose 6-phosphate <-> D-Fructose 6-phosphate in the cytosol. Mannose-6-Phosphate Isomerase (EC 5.3.1.8), encoded by SQO_RS16495.
- D-Mannitol 1-phosphate + NAD+ <-> D-Fructose 6-phosphate + H+ + NADH in the cytosol. mannitol-1-phosphate 5-dehydrogenase (EC 1.1.1.17), encoded by SQO_RS06360.
- NAD+ + D-Sorbitol 6-phosphate <-> D-Fructose 6-phosphate + H+ + NADH in the cytosol. sorbitol-6-phosphate dehydrogenase (EC 1.1.1.140), encoded by SQO_RS04020.
- D-Mannose 1-phosphate <-> D-Mannose 6-phosphate in the cytosol. Phosphomannomutase (EC 5.4.2.8), encoded by SQO_RS15875.
- L-Rhamnose <-> L-Rhamnulose in the cytosol. L-rhamnose isomerase (EC 5.3.1.14), encoded by SQO_RS06460.
- ATP + L-Rhamnulose -> ADP + H+ + L-Rhamnulose 1-phosphate in the cytosol. rhamnulokinase (EC 2.7.1.5), encoded by SQO_RS06455.
- D-glucose <-> D-Fructose in the cytosol. xylose isomerase (EC 5.3.1.5), encoded by SQO_RS07095.
- ATP + D-Fructose -> ADP + D-Fructose 6-phosphate + H+ in the cytosol. Hexokinase (D-Fructose:ATP) (EC 2.7.1.1, 2.7.1.4), no gene assigned.